Glycine, serine and threonine metabolism in Rhodococcus jostii RHA1
Subsystem of KBase model GCF_000014565.1, a genome-scale metabolic model of Rhodococcus jostii RHA1. It holds 22 reactions and 60 genes.
The model file names no subsystems; reactions are grouped by the subsystem or pathway that their identifiers have in BiGG, VMH, KEGG or MetaCyc, so a group may be only a fragment of its pathway.

1. ATP:L-aspartate 4-phosphotransferase (rxn00337_c0), EC 2.7.2.4
   ATP + L-Aspartate <-> ADP + 4-Phospho-L-aspartate  (cytosol)
   Genes: RHA1_RS20875

2. L-Aspartate-4-semialdehyde:NADP+ oxidoreductase (phosphorylating) (rxn01643_c0), EC 1.2.1.11
   NADPH + H+ + 4-Phospho-L-aspartate -> NADP + Phosphate + L-Aspartate4-semialdehyde  (cytosol)
   Genes: RHA1_RS20880

3. L-Homoserine:NAD+ oxidoreductase (rxn01301_c0), EC 1.1.1.3
   NAD + L-Homoserine <-> NADH + H+ + L-Aspartate4-semialdehyde  (cytosol)
   Genes: RHA1_RS07225

4. L-Homoserine:NADP+ oxidoreductase (rxn01302_c0), EC 1.1.1.3
   NADP + L-Homoserine <-> NADPH + H+ + L-Aspartate4-semialdehyde  (cytosol)
   Genes: RHA1_RS07225

5. ATP:(R)-glycerate 3-phosphotransferase (rxn01102_c0), EC 2.7.1.31
   ATP + Glycerate <-> ADP + H+ + 3-Phosphoglycerate  (cytosol)
   Genes: RHA1_RS15675 and RHA1_RS24055 and RHA1_RS12580 and RHA1_RS23440 and RHA1_RS05510

6. 3-Phospho-D-glycerate:NAD+ 2-oxidoreductase (rxn01101_c0), EC 1.1.1.95
   NAD + 3-Phosphoglycerate <-> NADH + H+ + 3-Phosphonooxypyruvate  (cytosol)
   Genes: RHA1_RS22590 and RHA1_RS23495 and RHA1_RS19060 and RHA1_RS20135 and RHA1_RS13580 and RHA1_RS06335 and RHA1_RS39460 and RHA1_RS14140 and RHA1_RS31740

7. 3-Phosphoserine:2-oxoglutarate aminotransferase (rxn02914_c0), EC 2.6.1.52
   2-Oxoglutarate + phosphoserine <-> L-Glutamate + 3-Phosphonooxypyruvate  (cytosol)
   Genes: RHA1_RS24415

8. Sarcosine:oxygen oxidoreductase (demethylating) (rxn00433_c0), EC 1.5.3.1
   H2O + O2 + Sarcosine -> H2O2 + Glycine + Formaldehyde  (cytosol)
   Genes: RHA1_RS13735 and RHA1_RS01685 and RHA1_RS08835 and RHA1_RS08845

9. 5,10-Methylenetetrahydrofolate:glycine hydroxymethyltransferase (rxn00692_c0), EC 2.1.2.1
   H2O + Glycine + 5-10-Methylenetetrahydrofolate <-> L-Serine + Tetrahydrofolate  (cytosol)
   Genes: RHA1_RS14280 and RHA1_RS08830 and RHA1_RS28610

10. L-serine ammonia-lyase (rxn00165_c0), EC 4.2.1.13, 4.3.1.17, 4.3.1.19
   L-Serine -> NH3 + Pyruvate  (cytosol)
   Genes: RHA1_RS08870 and RHA1_RS26060 and RHA1_RS14285

11. L-serine hydro-lyase [adding 1-C-(indol-3-yl)glycerol 3-phosphate; L-tryptophan and glyceraldehyde-3-phosphate-forming] (rxn01964_c0), EC 4.2.1.20
   L-Serine + Indoleglycerol phosphate -> H2O + L-Tryptophan + Glyceraldehyde3-phosphate  (cytosol)
   Genes: RHA1_RS04860 and RHA1_RS04865

12. S-aminomethyldihydrolipoylprotein:(6S)-tetrahydrofolate aminomethyltransferase (ammonia-forming) (rxn06600_c0), EC 2.1.2.10
   Tetrahydrofolate + S-Aminomethyldihydrolipoylprotein -> NH3 + 5-10-Methylenetetrahydrofolate + Dihydrolipolprotein  (cytosol)
   Genes: RHA1_RS14270 and RHA1_RS05545 and RHA1_RS08865 and RHA1_RS14275 and RHA1_RS04340

13. dihydrolipoylprotein:NAD+ oxidoreductase (rxn06493_c0), EC 1.8.1.4
   NAD + Dihydrolipolprotein <-> NADH + H+ + Lipoylprotein  (cytosol)
   Genes: (RHA1_RS14255 and RHA1_RS10445 and RHA1_RS30615) or (RHA1_RS04315 and RHA1_RS08865 and RHA1_RS14275 and RHA1_RS04340 and RHA1_RS14265) or (RHA1_RS37775 and RHA1_RS08865 and RHA1_RS14275 and RHA1_RS04340 and RHA1_RS37770)

14. glycine:lipoylprotein oxidoreductase (decarboxylating and acceptor-aminomethylating) (rxn06377_c0), EC 1.4.4.2
   Glycine + H+ + Lipoylprotein -> CO2 + S-Aminomethyldihydrolipoylprotein  (cytosol)
   Genes: (RHA1_RS04315 and RHA1_RS14265) or RHA1_RS37770 or RHA1_RS37775

15. glycine:oxygen oxidoreductase (deaminating) (rxn00269_c0), EC 1.4.3.19, 1.4.3.2, 1.4.3.3
   H2O + O2 + Glycine -> NH3 + H2O2 + Glyoxalate  (cytosol)
   Genes: RHA1_RS10690

16. Aminoacetone:oxygen oxidoreductase(deaminating)(flavin-containing) (rxn01833_c0), EC 1.4.3.21, 1.4.3.4
   H2O + O2 + Aminoacetone -> NH3 + H2O2 + 2-Oxopropanal  (cytosol)
   Genes: RHA1_RS12765 and RHA1_RS37810 and RHA1_RS27310 and RHA1_RS13800

17. ATP:L-homoserine O-phosphotransferase (rxn01300_c0), EC 2.7.1.39
   ATP + L-Homoserine <-> ADP + H+ + O-Phospho-L-homoserine  (cytosol)
   Genes: RHA1_RS07215

18. O-phospho-L-homoserine phosphate-lyase (adding water;L-threonine-forming) (rxn01069_c0), EC 4.2.3.1, 4.2.99.2
   H2O + O-Phospho-L-homoserine -> Phosphate + L-Threonine  (cytosol)
   Genes: RHA1_RS07220

19. L-threonine ammonia-lyase (2-oxobutanoate-forming) (rxn00737_c0), EC 4.3.1.19
   L-Threonine -> NH3 + 2-Oxobutyrate  (cytosol)
   Genes: RHA1_RS28545 or RHA1_RS05130

20. O-phospho-L-serine phosphohydrolase (rxn00420_c0), EC 3.1.3.3
   H2O + phosphoserine -> Phosphate + L-Serine  (cytosol)
   Genes: RHA1_RS10030 and RHA1_RS27555 and RHA1_RS21105 and RHA1_RS31530

21. L-cystathionine cysteine-lyase (deaminating; 2-oxobutanoate-forming) (rxn00742_c0), EC 4.4.1.1
   H2O + Cystathionine -> NH3 + L-Cysteine + 2-Oxobutyrate  (cytosol)
   Genes: RHA1_RS28540 and RHA1_RS31820

22. choline dehydrogenase (rxn10770_c0), EC 1.1.1.1
   NAD + Choline <-> NADH + H+ + Betaine aldehyde  (cytosol)
   Genes: RHA1_RS39945 and RHA1_RS29715 and RHA1_RS08375